A KEGG organism pathway
Organism: Synechocystis sp. PCC 6803 PCC-N (Prokaryotes > Bacteria > Cyanobacteriota > Synechocystis)
Genes are placed on KEGG's reference pathway by orthology. The organism may not use every step.

## Reaction sequence 1
1) D-Glucose 1-phosphate => dTDP-glucose. dTTP + D-Glucose 1-phosphate <=> Diphosphate + dTDP-glucose (R02328, EC 2.7.7.24). Catalysed by glucose-1-phosphate thymidylyltransferase: rfbA (SYNPCCN_2251).
2) dTDP-glucose => dTDP-4-oxo-6-deoxy-D-glucose. dTDP-glucose <=> dTDP-4-oxo-6-deoxy-D-glucose + H2O (R06513, EC 4.2.1.46). Catalysed by dTDP-glucose 4,6-dehydratase: rfbB (SYNPCCN_2554).
3) dTDP-4-oxo-6-deoxy-D-glucose <=> dTDP-4-dehydro-beta-L-rhamnose (R06514, EC 5.1.3.13). Catalysed by dTDP-4-dehydrorhamnose 3,5-epimerase: rfbC (SYNPCCN_2017), rfbC (SYNPCCN_0327).
4) dTDP-4-dehydro-beta-L-rhamnose => dTDP-L-rhamnose. dTDP-L-rhamnose + NADP+ <=> dTDP-4-dehydro-beta-L-rhamnose + NADPH + H+ (R02777, EC 1.1.1.133). Catalysed by dTDP-4-dehydrorhamnose reductase: rfbD (SYNPCCN_0045).

## Further reactions
- D-Glucose 1-phosphate <=> D-Glucose 6-phosphate (R08639, EC 5.4.2.2). Catalysed by phosphoglucomutase: pgm (SYNPCCN_3051).
- 1D-myo-Inositol 3-phosphate => myo-Inositol. 1D-myo-Inositol 3-phosphate + H2O <=> myo-Inositol + Orthophosphate (R01187, EC 3.1.3.25). Catalysed by myo-inositol-1(or 4)-monophosphatase: suhB (SYNPCCN_1671), sll1329 (SYNPCCN_2942).
- D-Glucose => D-Glucose 6-phosphate. ATP + D-Glucose <=> ADP + D-Glucose 6-phosphate (R00299, EC 2.7.1.2). Catalysed by glucokinase: glk (SYNPCCN_2647); glucokinase: xylR (SYNPCCN_2066).

Name of this pathway: Streptomycin biosynthesis - Synechocystis sp. PCC 6803 PCC-N
KEGG pathway sys00521
Class: Metabolism > Biosynthesis of other secondary metabolites

Streptomycin is an aminocyclitol-aminoglycoside antibiotic produced by Streptomyces griseus. Streptomycin consists of aminocyclitol (streptidine), 6-deoxyhexose (streptose), and N-methyl-L-glucosamine moieties, which are formed by independent biosynthetic pathways. All of the moieties are derived from D-glucose. The streptidine moiety is synthesized via myo-inositol, which is then oxidized at C-1 and transaminated to give scyllo-inosamine. After phosphorylation, the compound is transamidinated by arginine. The same procedure is repeated at the C-3 position. The streptose moiety is made from D-glucose via a dTDP-glucose pathway. The exact biosynthetic route for the N-methyl-L-glucosamine moiety is unknown, though the biosynthetic gene cluster have been proposed.

## Modules complete in this genome
- dTDP-L-Rha biosynthesis, Glc-1P => dTDP-L-Rha (M00793)
